# phospholipid biosynthesis CL(16:0/16:1(9Z)/16:1(9Z)/17:0cycw7c) (PW001312)

Organism: Escherichia coli K-12 MG1655
Source: ECMDB

## Proteins
1-acyl-sn-glycerol-3-phosphate acyltransferase (plsC, b3018, P26647); Acyl carrier protein (acpP, b1094, P0A6A8); CDP-diacylglycerol--glycerol-3-phosphate 3-phosphatidyltransferase (pgsA, b1912, P0ABF8); CDP-diacylglycerol--serine O-phosphatidyltransferase (pssA, b2585, P23830); Cardiolipin synthase C (clsC, b1046, P75919); Glycerol-3-phosphate acyltransferase (plsB, b4041, P0A7A7); Glycerol-3-phosphate dehydrogenase [NAD(P)+] (gpsA, b3608, P0A6S7); Phosphatidate cytidylyltransferase (cdsA, b0175, P0ABG1); Phosphatidylglycerophosphatase A (pgpA, b0418, P18200); Phosphatidylglycerophosphatase B (pgpB, b1278, P0A924); Phosphatidylserine decarboxylase proenzyme (psd, b4160, P0A8K1)

## Metabolites
CDP-DG(19:1(9Z)/18:1(9Z)); CL(16:0/16:1(9Z)/16:1(9Z)/17:0cycw7c); Carbon dioxide; Coenzyme A; Cytidine monophosphate; Cytidine triphosphate; DG(19:1(9Z)/18:1(9Z)/0:0); Dihydroxyacetone phosphate; Ethanolamine; Glycerol 3-phosphate; Hydrogen ion; L-Serine; LPA(18:1(9Z)/0:0); NADP; NADPH; Octadecenoyl-CoA (N-C18:1CoA); PE(15:0/17:0cycw7c); PG(16:1(9Z)/16:1(9Z)); PGP(16:1(9Z)/16:1(9Z)); PGP(18:1(9Z)/18:1(9Z)); PS(16:0/17:0); PS(19:iso/18:1(9Z)); Phosphate; Pyrophosphate; Stearoyl-CoA; Water

## Reactions of these enzymes among the pathway's metabolites
1. Dihydroxyacetone phosphate + Hydrogen Ion + NADPH => NADP + Glycerol 3-phosphate; enzyme: Glycerol-3-phosphate dehydrogenase [NAD(P)+] (gpsA)
2. DG(19:1(9Z)/18:1(9Z)/0:0) + Hydrogen Ion + Cytidine triphosphate => Pyrophosphate + CDP-DG(19:1(9Z)/18:1(9Z)); enzyme: Phosphatidate cytidylyltransferase (cdsA)
3. CDP-DG(19:1(9Z)/18:1(9Z)) + Glycerol 3-phosphate => Hydrogen Ion + Cytidine monophosphate + PGP(18:1(9Z)/18:1(9Z)); enzyme: CDP-diacylglycerol--glycerol-3-phosphate 3-phosphatidyltransferase (pgsA)
4. Water + PGP(16:1(9Z)/16:1(9Z)) => Phosphate + PG(16:1(9Z)/16:1(9Z)); enzyme: Phosphatidylglycerophosphatase A (pgpA), Phosphatidylglycerophosphatase B (pgpB)